Glycolysis / Gluconeogenesis in an organism or community that the file does not name
Subsystem of KG11 (YunliEricHsieh/IMIC), a genome-scale metabolic model of an organism or community that the file does not name. It holds 6 reactions and 2 genes.
The model file names no subsystems; reactions are grouped by the subsystem or pathway that their identifiers have in BiGG, VMH, KEGG or MetaCyc, so a group may be only a fragment of its pathway.

reaction | equation | compartment | EC | gene rule | PMID
rxn00499_c0: (S)-Lactate:NAD+ oxidoreductase | NAD + L-Lactate <=> NADH + Pyruvate + H+ | cytosol | 1.1.1.27 | gene-HRD57_12910.CDS and gene-HRD57_01835.CDS | -
rxn00781_c0: D-Glyceraldehyde-3-phosphate:NAD+ oxidoreductase(phosphorylating) | Glyceraldehyde3-phosphate + Phosphate + NAD => H+ + 1,3-Bisphospho-D-glycerate + NADH | cytosol | 1.2.1.12, 1.2.1.59 | - | -
rxn01100_c0: ATP:3-phospho-D-glycerate 1-phosphotransferase | 1,3-Bisphospho-D-glycerate + ADP => 3-Phosphoglycerate + ATP | cytosol | 2.7.2.3 | - | -
rxn01106_c0: 2-Phospho-D-glycerate 2,3-phosphomutase | 3-Phosphoglycerate => 2-Phospho-D-glycerate | cytosol | 5.4.2.11, 5.4.2.1, 5.4.2.12 | - | -
rxn00459_c0: 2-phospho-D-glycerate hydro-lyase (phosphoenolpyruvate-forming) | 2-Phospho-D-glycerate => H2O + Phosphoenolpyruvate | cytosol | 4.2.1.11 | - | -
rxn00172_c0: Acetate:CoA ligase (ADP-forming) | ADP + Phosphate + Acetyl-CoA => Acetate + CoA + ATP | cytosol | 6.2.1.13 | - | -